NAD metabolism in Prevotella amnii DNF00058
Subsystem of AGORA2 Prevotella amnii DNF00058, a genome-scale metabolic model of Prevotella amnii DNF00058, version 2.01. It holds 16 reactions and 13 genes.
Reactions are grouped by the subsystem they have in other AGORA2 strains.

- L-aspartate + Water + O2 -> Hydrogen peroxide + Ammonium + Oxaloacetate in the cytoplasm. L-aspartate oxidase (EC 1.4.3.16), encoded by HMPREF9302_RS04310.
- L-aspartate + Fumarate -> proton + Iminoaspartate + Succinate in the cytoplasm. L-aspartate oxidase (EC 1.4.3.16), no gene assigned.
- Dihydroxyacetone phosphate + Iminoaspartate -> 2 Water + hydrogenphosphate + quinolinate(2-) in the cytoplasm. quinolinate synthase (EC 4.1.99.-), encoded by HMPREF9302_RS04305.
- 2 proton + 5-Phospho-alpha-D-ribose 1-diphosphate + quinolinate(2-) -> Carbon dioxide + Nicotinate D-ribonucleotide + Diphosphate in the cytoplasm. Nicotinate-Nucleotide Diphosphorylase (Carboxylating) (EC 2.4.2.19), encoded by HMPREF9302_RS04300.
- ATP + proton + Nicotinate D-ribonucleotide -> Deamino-NAD+ + Diphosphate in the cytoplasm. Nicotinate-Nucleotide Adenylyltransferase (EC 2.7.7.1, 2.7.7.18), encoded by HMPREF9302_RS00370.
- ATP + Deamino-NAD+ + Ammonium -> AMP + proton + Nicotinamide adenine dinucleotide + Diphosphate in the cytoplasm. NAD synthase (nh3) (EC 6.3.1.5, 6.3.5.1), encoded by HMPREF9302_RS01030.
- ATP + Deamino-NAD+ + L-glutamine + Water -> AMP + L-glutamate + proton + Nicotinamide adenine dinucleotide + Diphosphate in the cytoplasm. NAD Synthase (Glutamine-Hydrolysing) (EC 6.3.5.1), encoded by HMPREF9302_RS01030.
- 5,6-Dimethylbenzimidazole + Nicotinate D-ribonucleotide -> N1-(5-Phospho-alpha-D-ribosyl)-5,6-dimethylbenzimidazole + proton + Nicotinate in the cytoplasm. Nicotinate-nucleotide dimethylbenzimidazole phosphoribosyltransferase (EC 2.4.2.21), no gene assigned.
- proton + Nicotinate + 5-Phospho-alpha-D-ribose 1-diphosphate -> Nicotinate D-ribonucleotide + Diphosphate in the cytoplasm. NAPRTase (EC 2.4.2.11), encoded by HMPREF9302_RS09160.
- Water + Nicotinate D-ribonucleotide -> Nicotinate D-ribonucleoside + hydrogenphosphate in the cytoplasm. Nicotinate D-Ribonucleotide Phosphohydrolase (EC 3.1.3.-, 3.1.3.5), encoded by HMPREF9302_RS01525 or HMPREF9302_RS01530 or HMPREF9302_RS08830.
- proton + Nicotinate + alpha-D-Ribose 1-phosphate <-> Nicotinate D-ribonucleoside + hydrogenphosphate in the cytoplasm. nucleotide phosphatase (EC 2.4.2.1), encoded by HMPREF9302_RS03145 or HMPREF9302_RS06125.
- L-aspartate + O2 -> Hydrogen peroxide + proton + Iminoaspartate in the cytoplasm. L-aspartate oxidase (EC 1.4.3.16), encoded by HMPREF9302_RS04310.
- ATP + Nicotinamide adenine dinucleotide -> ADP + proton + Nicotinamide adenine dinucleotide phosphate in the cytoplasm. NAD Kinase (EC 2.7.1.23), encoded by HMPREF9302_RS04215.
- dTTP + Nicotinamide adenine dinucleotide -> dTDP + proton + Nicotinamide adenine dinucleotide phosphate in the cytoplasm. NAD kinase (dTTP) (EC 2.7.1.23), encoded by HMPREF9302_RS04215.
- hydrogenphosphate + N-Ribosylnicotinamide <-> proton + Nicotinamide + alpha-D-Ribose 1-phosphate in the cytoplasm. Purine-Nucleoside Phosphorylase (EC 2.4.2.-, 2.4.2.1), encoded by HMPREF9302_RS03145 or HMPREF9302_RS06125.
- Water + Nicotinamide -> Nicotinate + Ammonium in the cytoplasm. nicotinamidase (EC 3.5.1.19), encoded by HMPREF9302_RS05435.

Genes: HMPREF9302_RS04310, HMPREF9302_RS04215, HMPREF9302_RS01030, HMPREF9302_RS09160, HMPREF9302_RS05435, HMPREF9302_RS00370, HMPREF9302_RS04300, HMPREF9302_RS03145, HMPREF9302_RS06125, HMPREF9302_RS01525, HMPREF9302_RS01530, HMPREF9302_RS08830, HMPREF9302_RS04305